One subsystem of Path2Models BMID000000142162, a genome-scale metabolic model of Natronomonas moolapensis (strain DSM 18674 / JCM 14361 / 8.8.11): 14 reactions and 9 genes.
The model assigns no subsystems; reactions are grouped by the KEGG pathway of their KEGG reaction, so a group may be only a fragment of its pathway. Arrows are two-way because the pipeline did not curate directions.

- H(+) + hydrogen peroxide + Iminoaspartate <-> dioxygen + L-aspartate(1-) in the intracellular. L-aspartate:oxygen oxidoreductase (EC 1.4.3.16), encoded by NMLP_RS06730 [Nmlp_2409]. KEGG R00481.
- H(+) + H(+) + Iminoaspartate + NADPH <-> L-aspartate(1-) + NADP(+) in the intracellular. L-aspartate:NADP+ oxidoreductase (deaminating) (EC 1.4.1.21), encoded by NMLP_RS06730 [Nmlp_2409]. KEGG R07407.
- H(+) + H(+) + NADH(2-) + Iminoaspartate <-> L-aspartate(1-) + NAD(+) in the intracellular. L-aspartate:NAD+ oxidoreductase (deaminating) (EC 1.4.1.21), encoded by NMLP_RS06730 [Nmlp_2409]. KEGG R07410.
- H(+) + diphosphate(3-) + AMP + NAD(+) <-> NH4(+) + ATP + deamido-NAD(2-) in the intracellular. deamido-NAD+:ammonia ligase (AMP-forming) (EC 6.3.1.5, 6.3.5.1), encoded by NMLP_RS05755 [Nmlp_2208]. KEGG R00189.
- H(+) + nicotinate beta-D-ribonucleotide + ATP <-> diphosphate(3-) + deamido-NAD(2-) in the intracellular. ATP:nicotinamide-nucleotide adenylyltransferase (EC 2.7.7.1, 2.7.7.18), encoded by NMLP_RS13525 [Nmlp_3853]. KEGG R03005.
- H2O + ATP + deamido-NAD(2-) + L-glutamine zwitterion <-> H(+) + diphosphate(3-) + AMP + NAD(+) + L-glutamate in the intracellular. Deamido-NAD+:L-glutamine amido-ligase (AMP-forming) (EC 6.3.1.5, 6.3.5.1), encoded by NMLP_RS05755 [Nmlp_2208]. KEGG R00257.
- H(+) + ATP + beta-nicotinamide D-ribonucleotide <-> diphosphate(3-) + NAD(+) in the intracellular. ATP:nicotinamide-nucleotide adenylyltransferase (EC 2.7.7.1, 2.7.7.18), encoded by NMLP_RS13525 [Nmlp_3853]. KEGG R00137.
- H(+) + NADP(+) + ADP <-> ATP + NAD(+) in the intracellular. ATP:NAD+ 2'-phosphotransferase (EC 2.7.1.23), encoded by NMLP_RS04125 [Nmlp_1861] or NMLP_RS06390 [Nmlp_2338]. KEGG R00104.
- NADPH + NAD(+) <-> NADH(2-) + NADP(+) in the intracellular. NADPH:NAD+ oxidoreductase (EC 1.6.1.1, 1.6.1.2), encoded by NMLP_RS04125 [Nmlp_1861] or NMLP_RS06390 [Nmlp_2338]. KEGG R00112.
- 2 H(+) + 5-phosphoribosyl diphosphate + quinolinate(2-) <-> diphosphate(3-) + CO(2) + nicotinate beta-D-ribonucleotide in the intracellular. Nicotinate-nucleotide:pyrophosphate phosphoribosyltransferase (carboxylating) (EC 2.4.2.19), encoded by nadC [Nmlp_2410]. KEGG R03348.
- nicotinate beta-D-ribonucleotide + H2O <-> beta-D-ribosylnicotinate + phosphate in the intracellular. Nicotinate D-ribonucleotide phosphohydrolase (EC 3.1.3.5), encoded by surE [Nmlp_2484]. KEGG R03346.
- H(+) + nicotinate + 5-phosphoribosyl diphosphate <-> diphosphate(3-) + nicotinate beta-D-ribonucleotide in the intracellular. Nicotinate D-ribonucleotide:diphosphate phosphoribosyltransferase (EC 2.4.2.11), encoded by NMLP_RS10665 [Nmlp_3249]. KEGG R01724.
- Iminoaspartate + glycerone phosphate <-> 2 H2O + quinolinate(2-) + phosphate in the intracellular. glycerone phosphate:iminosuccinate alkyltransferase (cyclizing) (EC 2.5.1.72), encoded by nadA [Nmlp_2408]. KEGG R04292.
- H2O + beta-nicotinamide D-ribonucleotide <-> beta-nicotinamide D-riboside + phosphate in the intracellular. Nicotinamide ribonucleotide phosphohydrolase (EC 3.1.3.5), encoded by surE [Nmlp_2484]. KEGG R02323.

Subsystem: Nicotinate and nicotinamide metabolism